AGORA2 Staphylococcus aureus subsp aureus str JKD6009: Glycerophospholipid metabolism (part 2 of 2)
Organism: Staphylococcus aureus subsp aureus str JKD6009
161 reactions and 23 genes.

82. isotetradecanoyl-CDPdiacylglycerolsn-glycerol-3-phosphate 3-phosphatidyltransferase, EC 2.7.8.5
   CDP-1,2-diisotetradecanoylglycerol (12-methyl-tridecanoyl, iso-C14) + Glycerol 3-phosphate -> CMP + H+ + Phosphatidylglycerophosphate (12-methyltridecanoyl, iso-C14)  (cytosol)
   Genes: SA009_RS12860
   MetaNetX MNXR28718

83. isopentadecanoyl-glycerol-3-phosphate O-acyltransferase, EC 2.3.1.15
   Glycerol 3-phosphate + H+ + fa3coa,Iso-C15:0 CoA Isopentadecanoyl-CoA -> 1-isopentadecanoyl-sn-glycerol 3-phosphate (13-methyl-tetradecanoyl, iso-C15) + CoA  (cytosol)
   Genes: SA009_RS09490 and SA009_RS10335
   MetaNetX MNXR28665

84. isopentadecanoyl-1-acylglycerol-3-phosphate O-acyltransferase, EC 2.3.1.51
   1-isopentadecanoyl-sn-glycerol 3-phosphate (13-methyl-tetradecanoyl, iso-C15) + fa3coa,Iso-C15:0 CoA Isopentadecanoyl-CoA -> CoA + H+ + 1,2-diisopentadecanoyl-sn-glycerol 3-phosphate (13-methyl-tetradecanoyl, iso-C15)  (cytosol)
   Genes: SA009_RS12070
   MetaNetX MNXR28674

85. isopentadecanoyl-phosphatidate cytidylyltransferase, EC 2.7.7.41
   CTP + H+ + 1,2-diisopentadecanoyl-sn-glycerol 3-phosphate (13-methyl-tetradecanoyl, iso-C15) -> CDP-1,2-diisopentadecanoylglycerol (13-methyl-tetradecanoyl, iso-C15) + Diphosphate  (cytosol)
   Genes: SA009_RS12750
   MetaNetX MNXR80504

86. isopentadecanoyl-CDPdiacylglycerolsn-glycerol-3-phosphate 3-phosphatidyltransferase, EC 2.7.8.5
   CDP-1,2-diisopentadecanoylglycerol (13-methyl-tetradecanoyl, iso-C15) + Glycerol 3-phosphate -> CMP + H+ + Phosphatidylglycerophosphate (13-methyltetradecanoyl, iso-C15)  (cytosol)
   Genes: SA009_RS12860
   MetaNetX MNXR28719

87. isohexadecanoyl-glycerol-3-phosphate O-acyltransferase, EC 2.3.1.15
   Glycerol 3-phosphate + H+ + fa6coa,Iso-C16:0 CoA Isohexadecanoyl-CoA -> 1-isohexadecanoyl-sn-glycerol 3-phosphate (14-methyl-pentadecanoyl, iso-C16) + CoA  (cytosol)
   Genes: SA009_RS10335 and SA009_RS09490
   MetaNetX MNXR28667

88. isohexadecanoyl-1-acylglycerol-3-phosphate O-acyltransferase, EC 2.3.1.51
   1-isohexadecanoyl-sn-glycerol 3-phosphate (14-methyl-pentadecanoyl, iso-C16) + fa6coa,Iso-C16:0 CoA Isohexadecanoyl-CoA -> CoA + H+ + 1,2-diisohexadecanoyl-sn-glycerol 3-phosphate (14-methyl-pentadecanoyl, iso-C16)  (cytosol)
   Genes: SA009_RS12070
   MetaNetX MNXR28676

89. isohexadecanoyl-phosphatidate cytidylyltransferase, EC 2.7.7.41
   CTP + H+ + 1,2-diisohexadecanoyl-sn-glycerol 3-phosphate (14-methyl-pentadecanoyl, iso-C16) -> CDP-1,2-diisohexadecanoylglycerol (14-methyl-pentadecanoyl, iso-C16) + Diphosphate  (cytosol)
   Genes: SA009_RS12750
   MetaNetX MNXR80506

90. isohexadecanoyl-CDPdiacylglycerolsn-glycerol-3-phosphate 3-phosphatidyltransferase, EC 2.7.8.5
   CDP-1,2-diisohexadecanoylglycerol (14-methyl-pentadecanoyl, iso-C16) + Glycerol 3-phosphate -> CMP + H+ + Phosphatidylglycerophosphate (14-methylpentadecanoyl, iso-C16)  (cytosol)
   Genes: SA009_RS12860
   MetaNetX MNXR28721

91. isoheptadecanoyl-glycerol-3-phosphate O-acyltransferase, EC 2.3.1.15
   Glycerol 3-phosphate + fa11coa, Iso-C17:0 CoA Isoheptadecanoyl-CoA -> 1-isoheptadecanoyl-sn-glycerol 3-phosphate (15-methyl-hexadecanoyl, iso-C17) + CoA  (cytosol)
   Genes: SA009_RS10335 and SA009_RS09490
   MetaNetX MNXR28662

92. isoheptadecanoyl-1-acylglycerol-3-phosphate O-acyltransferase, EC 2.3.1.51
   1-isoheptadecanoyl-sn-glycerol 3-phosphate (15-methyl-hexadecanoyl, iso-C17) + fa11coa, Iso-C17:0 CoA Isoheptadecanoyl-CoA -> CoA + 1,2-diisoheptadecanoyl-sn-glycerol 3-phosphate (15-methyl-hexadecanoyl, iso-C17)  (cytosol)
   Genes: SA009_RS12070
   MetaNetX MNXR28672

93. isoheptadecanoyl-phosphatidate cytidylyltransferase, EC 2.7.7.41
   CTP + H+ + 1,2-diisoheptadecanoyl-sn-glycerol 3-phosphate (15-methyl-hexadecanoyl, iso-C17) -> CDP-1,2-diisoheptadecanoylglycerol (15-methyl-hexadecanoyl, iso-C17) + Diphosphate  (cytosol)
   Genes: SA009_RS12750
   MetaNetX MNXR80501

94. isoheptadecanoyl-CDPdiacylglycerolsn-glycerol-3-phosphate 3-phosphatidyltransferase, EC 2.7.8.5
   CDP-1,2-diisoheptadecanoylglycerol (15-methyl-hexadecanoyl, iso-C17) + Glycerol 3-phosphate -> CMP + H+ + Phosphatidylglycerophosphate (15-methyl-hexadecanoyl, iso-C17)  (cytosol)
   Genes: SA009_RS12860
   MetaNetX MNXR28716

95. isoheptadecanoyl-Phosphatidylglycerophosphate phosphohydrolase, EC 3.1.3.27
   H2O + Phosphatidylglycerophosphate (15-methyl-hexadecanoyl, iso-C17) -> Phosphatidylglycerol (15-methyl-hexadecanoyl, iso-C17) + phosphate  (cytosol)
   MetaNetX MNXR28722

96. isoheptadecanoyl-CDPdiacylglycerol-serine O-phosphatidyltransferase, EC 2.7.8.8
   CDP-1,2-diisoheptadecanoylglycerol (15-methyl-hexadecanoyl, iso-C17) + L-serine -> CMP + H+ + Phosphatidylserine (15-methyl-hexadecanoyl, iso-C17)  (cytosol)
   MetaNetX MNXR28683

97. isoheptadecanoyl-phosphatidylserine decarboxylase, EC 4.1.1.65
   H+ + Phosphatidylserine (15-methyl-hexadecanoyl, iso-C17) -> CO2 + Phosphatidylethanolamine (15-methyl-hexadecanoyl, iso-C17)  (cytosol)
   MetaNetX MNXR28689

98. isoheptadecanoyl-phosphatidic acid phosphatase, EC 3.1.3.4
   H2O + 1,2-diisoheptadecanoyl-sn-glycerol 3-phosphate (15-methyl-hexadecanoyl, iso-C17) -> 1,2-Diisoheptadecanoyl-sn-glycerol + phosphate  (cytosol)
   MetaNetX MNXR28695

99. isoheptadecanoyl-Diacylglycerol kinase, EC 2.7.1.107
   1,2-Diisoheptadecanoyl-sn-glycerol + ATP -> ADP + H+ + 1,2-diisoheptadecanoyl-sn-glycerol 3-phosphate (15-methyl-hexadecanoyl, iso-C17)  (cytosol)
   Genes: SA009_RS00075
   MetaNetX MNXR28710

100. glycerol-3-phosphate cytidylyltransferase, EC 2.7.7.39
   CTP + Glycerol 3-phosphate + H+ -> CDPglycerol + Diphosphate  (cytosol)
   Genes: SA009_RS04370
   MetaNetX MNXR99874

101. Glycerol-3-Phosphate Dehydrogenase (NAD), EC 1.1.1.94
   Glycerol 3-phosphate + NAD+ <-> Dihydroxyacetone phosphate + H+ + NADH  (cytosol)
   Genes: SA009_RS04885
   MetaNetX MNXR2438

102. Alkaline Phosphatase, EC 3.1.3.1
   Dihydroxyacetone phosphate + H2O -> glycerone + phosphate  (cytosol)
   Genes: SA009_RS09070
   MetaNetX MNXR662

103. glycerol-3-phosphate dehydrogenase (NADP), EC 1.1.1.94
   Glycerol 3-phosphate + NADP+ -> Dihydroxyacetone phosphate + H+ + NADPH  (cytosol)
   Genes: SA009_RS04885
   Rhea 11099; KEGG R00844; MetaNetX MNXR99877

104. glycerol-3-phosphate dehydrogenase (ubiquinone-8), EC 1.1.99.5
   Glycerol 3-phosphate + Ubiquinone-8 -> Dihydroxyacetone phosphate + Ubiquinol-8  (cytosol)
   Genes: SA009_RS12945
   MetaNetX MNXR69074

105. glycerol-3-phosphate dehydrogenase (menaquinone-8), EC 1.1.99.5
   Glycerol 3-phosphate + Menaquinone 8 -> Dihydroxyacetone phosphate + Menaquinol 8  (cytosol)
   Genes: SA009_RS12945
   MetaNetX MNXR26706

106. glycerol-3-phosphate dehydrogenase (demethylmenaquinone-8), EC 1.1.99.5
   2-Demethylmenaquinone 8 + Glycerol 3-phosphate -> 2-Demethylmenaquinol 8 + Dihydroxyacetone phosphate  (cytosol)
   Genes: SA009_RS12945
   MetaNetX MNXR69075

107. glycerol 3 phosphate dehydrogenase FAD irreversible
   FAD + Glycerol 3-phosphate -> Dihydroxyacetone phosphate + FADH2  (cytosol)
   Genes: SA009_RS12945

108. Phosphatidylserine syntase (n-C18:0), EC 2.7.8.8
   CDP-1,2-dioctadecanoylglycerol + L-serine -> CMP + H+ + phosphatidylserine (dioctadecanoyl, n-C18:0)  (cytosol)
   MetaNetX MNXR69817

109. Phosphatidylserine decarboxylase (n-C18:0), EC 4.1.1.65
   H+ + phosphatidylserine (dioctadecanoyl, n-C18:0) -> CO2 + phosphatidylethanolamine (dioctadecanoyl, n-C18:0)  (cytosol)
   MetaNetX MNXR69806

110. anteisopentadecanoyl-UDP-glucosyltransferase (monoglucosyl)
   1,2-Dianteisopentadecanoyl-sn-glycerol + UDPglucose <-> H+ + Monoglucosyl-1,2 dianteisopentadecanoylglycerol + UDP  (cytosol)
   Genes: SA009_RS00575
   MetaNetX MNXR80532

111. anteisopentadecanoyl-UDP-glucosyltransferase (diglucosyl)
   Monoglucosyl-1,2 dianteisopentadecanoylglycerol + UDPglucose <-> Diglucosyl-1,2 dianteisopentadecanoylglycerol + H+ + UDP  (cytosol)
   Genes: SA009_RS00575
   MetaNetX MNXR80523

112. apolipoprotein N acyl transferase, EC 2.3.1.-
   Acetyl-CoA + H2O + 2,3,4,5-Tetrahydrodipicolinate <-> N Acetyl L 2 amino 6 oxopimelate + CoA  (cytosol)
   Genes: 546343.3.1886.peg
   MetaNetX MNXR7835

113. 6-carboxyhexanoate-CoA ligase, EC 6.2.1.14
   ATP + CoA + Pimelate -> AMP + Pimeloyl-CoA + Diphosphate  (cytosol)
   MetaNetX MNXR1141

114. diacylglycerol kinase (n-C12:0), EC 2.7.1.107
   1,2-Diacyl-sn-glycerol (didodecanoyl, n-C12:0) + ATP -> ADP + H+ + 1,2-didodecanoyl-sn-glycerol 3-phosphate  (cytosol)
   Genes: SA009_RS00075
   MetaNetX MNXR94179

115. diacylglycerol kinase (n-C14:0), EC 2.7.1.107
   1,2-Diacyl-sn-glycerol (ditetradecanoyl, n-C14:0) + ATP -> ADP + H+ + 1,2-ditetradecanoyl-sn-glycerol 3-phosphate  (cytosol)
   Genes: SA009_RS00075
   MetaNetX MNXR94180

116. diacylglycerol kinase (n-C14:1), EC 2.7.1.107
   1,2-Diacyl-sn-glycerol (ditetradec-7-enoyl, n-C14:1) + ATP -> ADP + H+ + 1,2-ditetradec-7-enoyl-sn-glycerol 3-phosphate  (cytosol)
   Genes: SA009_RS00075
   MetaNetX MNXR94181

117. diacylglycerol kinase (n-C16:0), EC 2.7.1.107
   1,2-Diacyl-sn-glycerol (dihexadecanoyl, n-C16:0) + ATP -> ADP + H+ + 1,2-dihexadecanoyl-sn-glycerol 3-phosphate  (cytosol)
   Genes: SA009_RS00075
   MetaNetX MNXR82117

118. diacylglycerol kinase (n-C16:1), EC 2.7.1.107
   1,2-Diacyl-sn-glycerol (dihexadec-9-enoyl, n-C16:1) + ATP -> ADP + H+ + 1,2-dihexadec-9-enoyl-sn-glycerol 3-phosphate  (cytosol)
   Genes: SA009_RS00075
   MetaNetX MNXR94182

119. diacylglycerol kinase (n-C18:1), EC 2.7.1.107
   1,2-Diacyl-sn-glycerol (dioctadec-11-enoyl, n-C18:1) + ATP -> ADP + H+ + 1,2-dioctadec-11-enoyl-sn-glycerol 3-phosphate  (cytosol)
   Genes: SA009_RS00075
   MetaNetX MNXR94184

120. Glycerophosphodiester Phosphodiesterase (Glycerophosphocholine), EC 3.1.4.2, 3.1.4.46
   sn-Glycero-3-phosphocholine + H2O -> Choline + Glycerol 3-phosphate + H+  (cytosol)
   Genes: (SA009_RS02465 or SA009_RS07685) or (SA009_RS03900 or SA009_RS12040 or SA009_RS10760)
   Rhea 16064; KEGG R01030; MetaNetX MNXR100410

121. anteisopentadecanoyl-Diacylglycerol kinase, EC 2.7.1.107
   1,2-Dianteisopentadecanoyl-sn-glycerol + ATP -> ADP + H+ + 1,2-dianteisopentadecanoyl-sn-glycerol 3-phosphate (12-methyl-tetradecanoyl, anteiso-C15)  (cytosol)
   Genes: SA009_RS00075
   MetaNetX MNXR28714

122. isohexadecanoyl-Diacylglycerol kinase, EC 2.7.1.107
   1,2-Diisohexadecanoyl-sn-glycerol + ATP -> ADP + H+ + 1,2-diisohexadecanoyl-sn-glycerol 3-phosphate (14-methyl-pentadecanoyl, iso-C16)  (cytosol)
   Genes: SA009_RS00075
   MetaNetX MNXR28715

123. isopentadecanoyl-Diacylglycerol kinase, EC 2.7.1.107
   1,2-Diisopentadecanoyl-sn-glycerol + ATP -> ADP + H+ + 1,2-diisopentadecanoyl-sn-glycerol 3-phosphate (13-methyl-tetradecanoyl, iso-C15)  (cytosol)
   Genes: SA009_RS00075
   MetaNetX MNXR28713

124. isotetradecanoyl-Diacylglycerol kinase, EC 2.7.1.107
   1,2-Diisotetradecanoyl-sn-glycerol + ATP -> ADP + H+ + 1,2-diisotetradecanoyl-sn-glycerol 3-phosphate (12-methyl-tridecanoyl, iso-C14)  (cytosol)
   Genes: SA009_RS00075
   MetaNetX MNXR28712

125. Lysophospholipase L1 (2-acylglycerophosphoethanolamine, n-C12:0), EC 3.1.1.5
   1-Acyl-sn-glycero-3-phosphoethanolamine (n-C12:0) + H2O -> laurate + sn-Glycero-3-phosphoethanolamine + H+  (cytosol)
   Genes: SA009_RS12950 or SA009_RS01300
   MetaNetX MNXR94194

126. Glycerophosphodiester phosphodiesterase (Glycerophosphoethanolamine), EC 3.1.4.46
   sn-Glycero-3-phosphoethanolamine + H2O -> Ethanolamine + Glycerol 3-phosphate + H+  (cytosol)
   Genes: (SA009_RS02465 or SA009_RS07685) or (SA009_RS12040 or SA009_RS03900 or SA009_RS10760)
   MetaNetX MNXR2803

127. Lysophospholipase L1 (2-acylglycerophosphoethanolamine, n-C14:0), EC 3.1.1.5
   1-Acyl-sn-glycero-3-phosphoethanolamine (n-C14:0) + H2O -> sn-Glycero-3-phosphoethanolamine + H+ + tetradecanoate (n-C14:0)  (cytosol)
   Genes: SA009_RS12950 or SA009_RS01300
   MetaNetX MNXR3277

128. Lysophospholipase L1 (2-acylglycerophosphoethanolamine, n-C14:1), EC 3.1.1.5
   1-Acyl-sn-glycero-3-phosphoethanolamine (n-C14:1) + H2O -> sn-Glycero-3-phosphoethanolamine + H+ + tetradecenoate (n-C14:1)  (cytosol)
   Genes: SA009_RS01300 or SA009_RS12950
   MetaNetX MNXR94195

129. Lysophospholipase L1 (2-acylglycerophosphoethanolamine, n-C16:0), EC 3.1.1.5
   1-Acyl-sn-glycero-3-phosphoethanolamine (n-C16:0) + H2O -> sn-Glycero-3-phosphoethanolamine + H+ + Hexadecanoate (n-C16:0)  (cytosol)
   Genes: SA009_RS12950 or SA009_RS01300
   MetaNetX MNXR3279

130. Lysophospholipase L1 (2-acylglycerophosphoethanolamine, n-C16:1), EC 3.1.1.5
   1-Acyl-sn-glycero-3-phosphoethanolamine (n-C16:1) + H2O -> sn-Glycero-3-phosphoethanolamine + H+ + Hexadecenoate (n-C16:1)  (cytosol)
   Genes: SA009_RS12950 or SA009_RS01300
   MetaNetX MNXR94196

131. Lysophospholipase L1 (2-acylglycerophosphoethanolamine, n-C18:0), EC 3.1.1.5
   1-Acyl-sn-glycero-3-phosphoethanolamine (n-C18:0) + H2O -> sn-Glycero-3-phosphoethanolamine + H+ + octadecanoate (n-C18:0)  (cytosol)
   Genes: SA009_RS01300 or SA009_RS12950
   MetaNetX MNXR80382

132. Lysophospholipase L1 (2-acylglycerophosphoethanolamine, n-C18:1), EC 3.1.1.5
   1-Acyl-sn-glycero-3-phosphoethanolamine (n-C18:1) + H2O -> sn-Glycero-3-phosphoethanolamine + H+ + octadecenoate (n-C18:1)  (cytosol)
   Genes: SA009_RS01300 or SA009_RS12950
   MetaNetX MNXR80383

133. Lysophospholipase L1 (2-acylglycerophosphoglycerol, n-C12:0), EC 3.1.1.5
   1-Acyl-sn-glycero-3-phosphoglycerol (n-C12:0) + H2O -> laurate + Glycerophosphoglycerol + H+  (cytosol)
   Genes: SA009_RS01300 or SA009_RS12950
   MetaNetX MNXR94197

134. Glycerophosphodiester phosphodiesterase (Glycerophosphoglycerol), EC 3.1.4.46
   Glycerophosphoglycerol + H2O -> Glycerol 3-phosphate + Glycerol + H+  (cytosol)
   Genes: (SA009_RS07685 or SA009_RS02465) or (SA009_RS10760 or SA009_RS03900 or SA009_RS12040)
   MetaNetX MNXR69183

135. Lysophospholipase L1 (2-acylglycerophosphoglycerol, n-C14:0), EC 3.1.1.5
   1-Acyl-sn-glycero-3-phosphoglycerol (n-C14:0) + H2O -> Glycerophosphoglycerol + H+ + tetradecanoate (n-C14:0)  (cytosol)
   Genes: SA009_RS12950 or SA009_RS01300
   MetaNetX MNXR94198

136. Lysophospholipase L1 (2-acylglycerophosphoglycerol, n-C14:1), EC 3.1.1.5
   1-Acyl-sn-glycero-3-phosphoglycerol (n-C14:1) + H2O -> Glycerophosphoglycerol + H+ + tetradecenoate (n-C14:1)  (cytosol)
   Genes: SA009_RS01300 or SA009_RS12950
   MetaNetX MNXR94199

137. Lysophospholipase L1 (2-acylglycerophosphoglycerol, n-C16:0), EC 3.1.1.5
   1-Acyl-sn-glycero-3-phosphoglycerol (n-C16:0) + H2O -> Glycerophosphoglycerol + H+ + Hexadecanoate (n-C16:0)  (cytosol)
   Genes: SA009_RS12950 or SA009_RS01300
   MetaNetX MNXR94200

138. Lysophospholipase L1 (2-acylglycerophosphoglycerol, n-C16:1), EC 3.1.1.5
   1-Acyl-sn-glycero-3-phosphoglycerol (n-C16:1) + H2O -> Glycerophosphoglycerol + H+ + Hexadecenoate (n-C16:1)  (cytosol)
   Genes: SA009_RS01300 or SA009_RS12950
   MetaNetX MNXR94201

139. Lysophospholipase L1 (2-acylglycerophosphoglycerol, n-C18:0), EC 3.1.1.5
   1-Acyl-sn-glycero-3-phosphoglycerol (n-C18:0) + H2O -> Glycerophosphoglycerol + H+ + octadecanoate (n-C18:0)  (cytosol)
   Genes: SA009_RS01300 or SA009_RS12950
   MetaNetX MNXR94202

140. Lysophospholipase L1 (2-acylglycerophosphoglycerol, n-C18:1), EC 3.1.1.5
   1-Acyl-sn-glycero-3-phosphoglycerol (n-C18:1) + H2O -> Glycerophosphoglycerol + H+ + octadecenoate (n-C18:1)  (cytosol)
   Genes: SA009_RS01300 or SA009_RS12950
   MetaNetX MNXR69346

141. Lysophospholipase L2 (2-acylglycerophosphotidate, n-C12:0), EC 3.1.1.5
   2-dodecanoyl-sn-glycerol 3-phosphate + H2O -> laurate + Glycerol 3-phosphate + 2 H+  (cytosol)
   Genes: SA009_RS01300 or SA009_RS12950
   MetaNetX MNXR69347

142. Lysophospholipase L2 (2-acylglycerophosphotidate, n-C14:0), EC 3.1.1.5
   2-tetradecanoyl-sn-glycerol 3-phosphate + H2O -> Glycerol 3-phosphate + 2 H+ + tetradecanoate (n-C14:0)  (cytosol)
   Genes: SA009_RS01300 or SA009_RS12950
   MetaNetX MNXR69348

143. Lysophospholipase L2 (2-acylglycerophosphotidate, n-C14:1), EC 3.1.1.5
   2-tetradec-7-enoyl-sn-glycerol 3-phosphate + H2O -> Glycerol 3-phosphate + 2 H+ + tetradecenoate (n-C14:1)  (cytosol)
   Genes: SA009_RS12950 or SA009_RS01300
   MetaNetX MNXR69349

144. Lysophospholipase L2 (2-acylglycerophosphotidate, n-C16:0), EC 3.1.1.5
   2-hexadecanoyl-sn-glycerol 3-phosphate + H2O -> Glycerol 3-phosphate + 2 H+ + Hexadecanoate (n-C16:0)  (cytosol)
   Genes: SA009_RS12950 or SA009_RS01300
   MetaNetX MNXR83224

145. Lysophospholipase L2 (2-acylglycerophosphotidate, n-C16:1), EC 3.1.1.5
   2-hexadec-9-enoyl-sn-glycerol 3-phosphate + H2O -> Glycerol 3-phosphate + 2 H+ + Hexadecenoate (n-C16:1)  (cytosol)
   Genes: SA009_RS01300 or SA009_RS12950
   MetaNetX MNXR80385

146. Lysophospholipase L2 (2-acylglycerophosphotidate, n-C18:0), EC 3.1.1.5
   2-octadecanoyl-sn-glycerol 3-phosphate + H2O -> Glycerol 3-phosphate + 2 H+ + octadecanoate (n-C18:0)  (cytosol)
   Genes: SA009_RS01300 or SA009_RS12950
   MetaNetX MNXR83225

147. Lysophospholipase L2 (2-acylglycerophosphotidate, n-C18:1), EC 3.1.1.5
   2-octadec-11-enoyl-sn-glycerol 3-phosphate + H2O -> Glycerol 3-phosphate + 2 H+ + octadecenoate (n-C18:1)  (cytosol)
   Genes: SA009_RS12950 or SA009_RS01300
   MetaNetX MNXR69352

148. Lysophospholipase L2 (2-acylglycerophosphoethanolamine, n-C12:0), EC 3.1.1.5
   2-Acyl-sn-glycero-3-phosphoethanolamine (n-C12:0) + H2O -> laurate + sn-Glycero-3-phosphoethanolamine + H+  (cytosol)
   Genes: SA009_RS01300 or SA009_RS12950
   MetaNetX MNXR94217

149. Lysophospholipase L2 (2-acylglycerophosphoethanolamine, n-C14:0), EC 3.1.1.5
   2-Acyl-sn-glycero-3-phosphoethanolamine (n-C14:0) + H2O -> sn-Glycero-3-phosphoethanolamine + H+ + tetradecanoate (n-C14:0)  (cytosol)
   Genes: SA009_RS12950 or SA009_RS01300
   MetaNetX MNXR3312

150. Lysophospholipase L2 (2-acylglycerophosphoethanolamine, n-C14:1), EC 3.1.1.5
   2-Acyl-sn-glycero-3-phosphoethanolamine (n-C14:1) + H2O -> sn-Glycero-3-phosphoethanolamine + H+ + tetradecenoate (n-C14:1)  (cytosol)
   Genes: SA009_RS01300 or SA009_RS12950
   MetaNetX MNXR94218

151. Lysophospholipase L2 (2-acylglycerophosphoethanolamine, n-C16:0), EC 3.1.1.5
   2-Acyl-sn-glycero-3-phosphoethanolamine (n-C16:0) + H2O -> sn-Glycero-3-phosphoethanolamine + H+ + Hexadecanoate (n-C16:0)  (cytosol)
   Genes: SA009_RS01300 or SA009_RS12950
   MetaNetX MNXR69370

152. Lysophospholipase L2 (2-acylglycerophosphoethanolamine, n-C16:1), EC 3.1.1.5
   2-Acyl-sn-glycero-3-phosphoethanolamine (n-C16:1) + H2O -> sn-Glycero-3-phosphoethanolamine + H+ + Hexadecenoate (n-C16:1)  (cytosol)
   Genes: SA009_RS01300 or SA009_RS12950
   MetaNetX MNXR94219

153. Lysophospholipase L2 (2-acylglycerophosphoethanolamine, n-C18:0), EC 3.1.1.5
   2-Acyl-sn-glycero-3-phosphoethanolamine (n-C18:0) + H2O -> sn-Glycero-3-phosphoethanolamine + H+ + octadecanoate (n-C18:0)  (cytosol)
   Genes: SA009_RS12950 or SA009_RS01300
   MetaNetX MNXR69371

154. Lysophospholipase L2 (2-acylglycerophosphoethanolamine, n-C18:1), EC 3.1.1.5
   2-Acyl-sn-glycero-3-phosphoethanolamine (n-C18:1) + H2O -> sn-Glycero-3-phosphoethanolamine + H+ + octadecenoate (n-C18:1)  (cytosol)
   Genes: SA009_RS12950 or SA009_RS01300
   MetaNetX MNXR94220

155. Lysophospholipase L2 (2-acylglycerophosphoglycerol, n-C12:0), EC 3.1.1.5
   2-Acyl-sn-glycero-3-phosphoglycerol (n-C12:0) + H2O -> laurate + Glycerophosphoglycerol + H+  (cytosol)
   Genes: SA009_RS12950 or SA009_RS01300
   MetaNetX MNXR94221

156. Lysophospholipase L2 (2-acylglycerophosphoglycerol, n-C14:0), EC 3.1.1.5
   2-Acyl-sn-glycero-3-phosphoglycerol (n-C14:0) + H2O -> Glycerophosphoglycerol + H+ + tetradecanoate (n-C14:0)  (cytosol)
   Genes: SA009_RS12950 or SA009_RS01300
   MetaNetX MNXR94222

157. Lysophospholipase L2 (2-acylglycerophosphoglycerol, n-C14:1), EC 3.1.1.5
   2-Acyl-sn-glycero-3-phosphoglycerol (n-C14:1) + H2O -> Glycerophosphoglycerol + H+ + tetradecenoate (n-C14:1)  (cytosol)
   Genes: SA009_RS01300 or SA009_RS12950
   MetaNetX MNXR94223

158. Lysophospholipase L2 (2-acylglycerophosphoglycerol, n-C16:0), EC 3.1.1.5
   2-Acyl-sn-glycero-3-phosphoglycerol (n-C16:0) + H2O -> Glycerophosphoglycerol + H+ + Hexadecanoate (n-C16:0)  (cytosol)
   Genes: SA009_RS12950 or SA009_RS01300
   MetaNetX MNXR94224

159. Lysophospholipase L2 (2-acylglycerophosphoglycerol, n-C16:1), EC 3.1.1.5
   2-Acyl-sn-glycero-3-phosphoglycerol (n-C16:1) + H2O -> Glycerophosphoglycerol + H+ + Hexadecenoate (n-C16:1)  (cytosol)
   Genes: SA009_RS12950 or SA009_RS01300
   MetaNetX MNXR94225

160. Lysophospholipase L2 (2-acylglycerophosphoglycerol, n-C18:0), EC 3.1.1.5
   2-Acyl-sn-glycero-3-phosphoglycerol (n-C18:0) + H2O -> Glycerophosphoglycerol + H+ + octadecanoate (n-C18:0)  (cytosol)
   Genes: SA009_RS12950 or SA009_RS01300
   MetaNetX MNXR94226

161. Lysophospholipase L2 (2-acylglycerophosphoglycerol, n-C18:1), EC 3.1.1.5
   2-Acyl-sn-glycero-3-phosphoglycerol (n-C18:1) + H2O -> Glycerophosphoglycerol + H+ + octadecenoate (n-C18:1)  (cytosol)
   Genes: SA009_RS12950 or SA009_RS01300
   MetaNetX MNXR94227